Pathway: Riboflavin metabolism - Vibrio cholerae O1 El Tor N16961
KEGG pathway vch00740
Organism: Vibrio cholerae O1 El Tor N16961 (Prokaryotes > Bacteria > other Gammaproteobacteria > Vibrio)
The steps and any description are KEGG's general ones. This genome's genes are matched to them by orthology.
Class: Metabolism > Metabolism of cofactors and vitamins

## Riboflavin biosynthesis, plants and bacteria, GTP => riboflavin/FMN/FAD (module M00125, complete in this genome)
(1) GTP => 2,5-Diamino-6-(5-phospho-D-ribosylamino)pyrimidin-4(3H)-one. GTP + 4 H2O <=> Formate + 2,5-Diamino-6-(5-phospho-D-ribosylamino)pyrimidin-4(3H)-one + 2 Orthophosphate (R00425, EC 3.5.4.25). Catalysed by GTP cyclohydrolase II: VC_1263; 3,4-dihydroxy 2-butanone 4-phosphate synthase / GTP cyclohydrolase II: VC_2269.
(2) 2,5-Diamino-6-(5-phospho-D-ribosylamino)pyrimidin-4(3H)-one => 5-Amino-6-(5'-phosphoribosylamino)uracil. 2,5-Diamino-6-(5-phospho-D-ribosylamino)pyrimidin-4(3H)-one + H2O <=> 5-Amino-6-(5'-phosphoribosylamino)uracil + Ammonia (R03459, EC 3.5.4.26). Catalysed by diaminohydroxyphosphoribosylaminopyrimidine deaminase / 5-amino-6-(5-phosphoribosylamino)uracil reductase: VC_2271.
(3) 5-Amino-6-(5'-phosphoribosylamino)uracil => 5-Amino-6-(5'-phospho-D-ribitylamino)uracil. 5-Amino-6-(5'-phospho-D-ribitylamino)uracil + NADP+ <=> 5-Amino-6-(5'-phosphoribosylamino)uracil + NADPH + H+ (R03458, EC 1.1.1.193). Catalysed by diaminohydroxyphosphoribosylaminopyrimidine deaminase / 5-amino-6-(5-phosphoribosylamino)uracil reductase: VC_2271.
(4) 5-Amino-6-(5'-phospho-D-ribitylamino)uracil => 5-Amino-6-(1-D-ribitylamino)uracil. 5-Amino-6-(5'-phospho-D-ribitylamino)uracil + H2O <=> 5-Amino-6-(1-D-ribitylamino)uracil + Orthophosphate (R07280, EC 3.1.3.104). Catalysed by FMN hydrolase / 5-amino-6-(5-phospho-D-ribitylamino)uracil phosphatase: VC_0129.
(5) New starting compound: D-Ribulose 5-phosphate => L-3,4-Dihydroxybutan-2-one 4-phosphate. D-Ribulose 5-phosphate <=> L-3,4-Dihydroxybutan-2-one 4-phosphate + Formate (R07281, EC 4.1.99.12). Catalysed by 3,4-dihydroxy 2-butanone 4-phosphate synthase: VC_A1060; 3,4-dihydroxy 2-butanone 4-phosphate synthase / GTP cyclohydrolase II: VC_2269.
(6) 5-Amino-6-(1-D-ribitylamino)uracil + L-3,4-Dihydroxybutan-2-one 4-phosphate => 6,7-Dimethyl-8-(D-ribityl)lumazine. 5-Amino-6-(1-D-ribitylamino)uracil + L-3,4-Dihydroxybutan-2-one 4-phosphate <=> 6,7-Dimethyl-8-(D-ribityl)lumazine + 2 H2O + Orthophosphate (R04457, EC 2.5.1.78). Catalysed by 6,7-dimethyl-8-ribityllumazine synthase: VC_2268.
(7) 6,7-Dimethyl-8-(D-ribityl)lumazine => Riboflavin. 2 6,7-Dimethyl-8-(D-ribityl)lumazine <=> Riboflavin + 5-Amino-6-(1-D-ribitylamino)uracil (R00066, EC 2.5.1.9). Catalysed by riboflavin synthase: VC_2270.
(8) Riboflavin => FMN. ATP + Riboflavin <=> ADP + FMN (R00549, EC 2.7.1.26). Catalysed by riboflavin kinase / FMN adenylyltransferase: VC_0681.
(9) FMN => FAD. ATP + FMN <=> Diphosphate + FAD (R00161, EC 2.7.7.2). Catalysed by riboflavin kinase / FMN adenylyltransferase: VC_0681.

## Further reactions
FMN => Riboflavin. FMN + H2O <=> Riboflavin + Orthophosphate (R00548, EC 3.1.3.102). Catalysed by FMN hydrolase / 5-amino-6-(5-phospho-D-ribitylamino)uracil phosphatase: VC_0129.
Riboflavin => Reduced riboflavin. Reduced riboflavin + NADP+ <=> Riboflavin + NADPH + H+ (R05707, EC 1.5.1.41). Catalysed by NAD(P)H-flavin reductase: VC_0312.
FMN => Reduced FMN. Reduced FMN + NAD+ <=> FMN + NADH + H+ (R05705, EC 1.5.1.41). Catalysed by NAD(P)H-flavin reductase: VC_0312.
Dimethylallyl phosphate + Reduced FMN => Prenylated FMNH2. Dimethylallyl phosphate + Reduced FMN <=> Prenylated FMNH2 + Orthophosphate (R11225, EC 2.5.1.129). Catalysed by flavin prenyltransferase: VC_2541.
FMN => Reduced FMN. Reduced FMN + NADP+ <=> FMN + NADPH + H+ (R05706, EC 1.5.1.38). Catalysed by FMN reductase (NADPH): VC_0715.
Riboflavin => Reduced riboflavin. Reduced riboflavin + NAD+ <=> Riboflavin + NADH + H+ (R09750, EC 1.5.1.41). Catalysed by NAD(P)H-flavin reductase: VC_0312.
Dimethylallyl diphosphate => Dimethylallyl phosphate. Dimethylallyl diphosphate + H2O <=> Dimethylallyl phosphate + Orthophosphate (R12896, EC 3.6.1.-). Catalysed by ADP-ribose diphosphatase: VC_2435, VC_A0764.

## Compounds on the reference map, across all species
FAD; GTP; FMN; D-Ribulose 5-phosphate; Dimethylallyl diphosphate; Riboflavin; Ribitol; Reduced riboflavin; 5-Amino-6-(5'-phosphoribosylamino)uracil; 2,5-Diamino-6-(5-phospho-D-ribosylamino)pyrimidin-4(3H)-one; FADH2; Prenol; Lumichrome; Reduced FMN; Dimethylbenzimidazole; 6,7-Dimethyl-8-(D-ribityl)lumazine; 5-Amino-6-(5'-phospho-D-ribitylamino)uracil; 5-Amino-6-(1-D-ribitylamino)uracil; 7-Hydroxy-6-methyl-8-ribityllumazine; L-3,4-Dihydroxybutan-2-one 4-phosphate; 2-Amino-5-formylamino-6-(5-phospho-D-ribosylamino)pyrimidin-4(3H)-one; 2,5-Diamino-6-(5-phospho-D-ribitylamino)pyrimidin-4(3H)-one; Dimethylallyl phosphate; Prenylated FMNH2

## Modules complete in this genome
Riboflavin biosynthesis, plants and bacteria, GTP => riboflavin/FMN/FAD (M00125)

## Related pathways
Pentose phosphate pathway; Pentose and glucuronate interconversions; Purine metabolism; Porphyrin metabolism; Terpenoid backbone biosynthesis
